One subsystem of Path2Models BMID000000142384, a genome-scale metabolic model of Eubacterium rectale DSM 17629: 7 reactions and 8 genes.
The model assigns no subsystems; reactions are grouped by the KEGG pathway of their KEGG reaction, so a group may be only a fragment of its pathway. Arrows are two-way because the pipeline did not curate directions.

- H(+) + 3-phospho-D-glycerate + ADP <=> D-glycerate + ATP in the intracellular. ATP:(R)-glycerate 3-phosphotransferase (EC 2.7.1.31), encoded by EUR_01670.
- a 1,2-diacylglycerol-3-phosphate + CoA <=> 1-acyl-sn-glycerol 3-phosphate + acyl-CoA in the intracellular. acyl-CoA:1-acyl-sn-glycerol-3-phosphate 2-O-acyltransferase (EC 2.3.1.51), encoded by EUR_01870 or EUR_12780.
- CoA + 1-acyl-sn-glycerol 3-phosphate <=> acyl-CoA + sn-glycerol 3-phosphate(2-) in the intracellular. acyl-CoA:sn-glycerol-3-phosphate 1-O-acyltransferase (EC 2.3.1.15), encoded by EUR_09630 or EUR_16660 or EUR_18550.
- H(+) + sn-glycerol 3-phosphate(2-) + ADP <=> ATP + alditol in the intracellular. ATP:glycerol 3-phosphotransferase (EC 2.7.1.30), encoded by EUR_25580.
- H2O + sn-glycerol 3-phosphate(2-) <=> alditol + phosphate in the intracellular. sn-glycerol-3-phosphate phosphohydrolase (EC 3.1.3.21), encoded by EUR_25580.
- H(+) + a 1,2-diacylglycerol-3-phosphate + ADP <=> ATP + 1,2-diacyl-sn-glycerol in the intracellular. ATP:1,2-diacylglycerol 3-phosphotransferase (EC 2.7.1.107), encoded by EUR_02880.
- 1,2-diacyl-sn-glycerol + phosphate <=> a 1,2-diacylglycerol-3-phosphate + H2O in the intracellular. 1,2-diacyl-sn-glycerol 3-phosphate phosphohydrolase (EC 3.1.3.4, 3.1.3.81), encoded by EUR_02880.

Genes: EUR_01670, EUR_01870, EUR_12780, EUR_09630, EUR_16660, EUR_18550, EUR_25580, EUR_02880

Subsystem: Glycerolipid metabolism